MethanothrixSoehngeniiGP6.mdl (vicru93/Community-scale-metabolic-modelling-in-AD): Purine metabolism
Organism: an organism or community that the file does not name
41 reactions and 49 genes.
The model file names no subsystems; reactions are grouped by the subsystem or pathway that their identifiers have in BiGG, VMH, KEGG or MetaCyc, so a group may be only a fragment of its pathway.

1. ATP:adenylylsulfate 3'-phosphotransferase (rxn00361_c0), EC 2.7.1.25
   ATP + APS -> ADP + 3-phosphoadenylylsulfate + H+  (cytosol)
   Genes: MethanothrixSoehngeniiGP6.CDS.2796 and MethanothrixSoehngeniiGP6.CDS.2796_mRNA

2. ATP:AMP phosphotransferase (rxn00097_c0), EC 2.7.4.3
   ATP + AMP + H+ <-> 2 ADP  (cytosol)
   Genes: MethanothrixSoehngeniiGP6.CDS.1888_mRNA and MethanothrixSoehngeniiGP6.CDS.1888

3. 2'-Deoxyguanosine 5'-monophosphate phosphohydrolase (rxn01445_c0), EC 3.1.3.5
   H2O + dGMP -> Phosphate + Deoxyguanosine  (cytosol)
   Genes: MethanothrixSoehngeniiGP6.CDS.287 and MethanothrixSoehngeniiGP6.CDS.287_mRNA

4. Xanthosine-5'-phosphate:L-glutamine amido-ligase (AMP-forming) (rxn00917_c0), EC 6.3.5.2
   H2O + ATP + L-Glutamine + XMP -> PPi + AMP + L-Glutamate + 3 H+ + GMP  (cytosol)
   Genes: (MethanothrixSoehngeniiGP6.CDS.1004_mRNA and MethanothrixSoehngeniiGP6.CDS.1004) or (MethanothrixSoehngeniiGP6.CDS.443_mRNA and MethanothrixSoehngeniiGP6.CDS.443)

5. Guanosine 5'-monophosphate phosphohydrolase (rxn00913_c0), EC 3.1.3.5
   H2O + GMP -> Phosphate + Guanosine  (cytosol)
   Genes: MethanothrixSoehngeniiGP6.CDS.287 and MethanothrixSoehngeniiGP6.CDS.287_mRNA

6. ATP:GMP phosphotransferase (rxn00239_c0), EC 2.7.4.8
   ATP + H+ + GMP -> ADP + GDP  (cytosol)

7. 2'-Deoxyguanosine 5'-triphosphate:oxydized-thioredoxin 2'-oxidoreductase (rxn05234_c0), EC 1.17.4.2
   GTP + trdrd -> H2O + dGTP + trdox  (cytosol)
   Genes: MethanothrixSoehngeniiGP6.CDS.2012 and MethanothrixSoehngeniiGP6.CDS.2012_mRNA

8. ATP:dGDP phosphotransferase (rxn01353_c0), EC 2.7.4.6
   ATP + dGDP <-> ADP + dGTP  (cytosol)
   Genes: MethanothrixSoehngeniiGP6.CDS.1637 and MethanothrixSoehngeniiGP6.CDS.1637_mRNA

9. ATP:GDP phosphotransferase (rxn00237_c0), EC 2.7.4.6
   ATP + GDP <-> ADP + GTP  (cytosol)
   Genes: MethanothrixSoehngeniiGP6.CDS.1637 and MethanothrixSoehngeniiGP6.CDS.1637_mRNA

10. Adenosine 5'-monophosphate phosphohydrolase (rxn00132_c0), EC 3.1.3.5
   H2O + AMP -> Phosphate + Adenosine  (cytosol)
   Genes: MethanothrixSoehngeniiGP6.CDS.287 and MethanothrixSoehngeniiGP6.CDS.287_mRNA

11. Adenosine:phosphate alpha-D-ribosyltransferase (rxn01138_c0), EC 2.4.2.1
   Phosphate + Adenosine -> Adenine + Ribose 1-phosphate  (cytosol)

12. Adenine aminohydrolase (rxn00926_c0), EC 3.5.4.2
   H2O + H+ + Adenine -> NH3 + HYXN  (cytosol)
   Genes: MethanothrixSoehngeniiGP6.CDS.1204 and MethanothrixSoehngeniiGP6.CDS.1204_mRNA

13. AMP:diphosphate phospho-D-ribosyltransferase (rxn00139_c0), EC 2.4.2.7, 2.4.2.8
   PRPP + Adenine -> PPi + AMP + H+  (cytosol)
   Genes: MethanothrixSoehngeniiGP6.CDS.2868_mRNA and MethanothrixSoehngeniiGP6.CDS.2868

14. IMP:L-aspartate ligase (GDP-forming) (rxn00838_c0), EC 6.3.4.4
   GTP + L-Aspartate + IMP -> Phosphate + GDP + 2 H+ + Adenylosuccinate  (cytosol)
   Genes: MethanothrixSoehngeniiGP6.CDS.538_mRNA and MethanothrixSoehngeniiGP6.CDS.538

15. N6-(1,2-dicarboxyethyl)AMP AMP-lyase (fumarate-forming) (rxn00800_c0), EC 4.3.2.2
   Adenylosuccinate <-> AMP + Fumarate  (cytosol)
   Genes: MethanothrixSoehngeniiGP6.CDS.2566 or MethanothrixSoehngeniiGP6.CDS.2566

16. 1-(5'-Phosphoribosyl)-5-amino-4-(N-succinocarboxamide)-imidazole AMP-lyase (rxn03136_c0), EC 4.3.2.2
   SAICAR <-> H+ + Fumarate + AICAR  (cytosol)
   Genes: MethanothrixSoehngeniiGP6.CDS.2566

17. 1-(5'-Phosphoribosyl)-5-amino-4-imidazolecarboxamide:pyrophosphate phosphoribosyltransferase (rxn03039_c0), EC 2.4.2.7
   PPi + H+ + AICAR <-> PRPP + 5-Amino-4-imidazolecarboxyamide  (cytosol)
   Genes: MethanothrixSoehngeniiGP6.CDS.2868_mRNA and MethanothrixSoehngeniiGP6.CDS.2868

18. 5-phosphoribosylamine:diphosphate phospho-alpha-D-ribosyltransferase (glutamate-amidating) (rxn00790_c0), EC 2.4.2.14
   H2O + L-Glutamine + PRPP -> PPi + L-Glutamate + H+ + 5-Phosphoribosylamine  (cytosol)
   Genes: MethanothrixSoehngeniiGP6.CDS.1161_mRNA and MethanothrixSoehngeniiGP6.CDS.1161

19. 5-Phospho-D-ribosylamine:glycine ligase (ADP-forming) (rxn02895_c0), EC 6.3.4.13
   ATP + Glycine + 5-Phosphoribosylamine -> ADP + Phosphate + H+ + GAR  (cytosol)
   Genes: MethanothrixSoehngeniiGP6.CDS.1799_mRNA and MethanothrixSoehngeniiGP6.CDS.1799

20. 10-Formyltetrahydrofolate:5'-phosphoribosylglycinamide formyltransferase (rxn03004_c0), EC 2.1.2.2
   10-Formyltetrahydrofolate + GAR <-> H+ + Tetrahydrofolate + N-Formyl-GAR  (cytosol)
   Genes: MethanothrixSoehngeniiGP6.CDS.1946_mRNA and MethanothrixSoehngeniiGP6.CDS.1946

21. 10-Formyltetrahydrofolate:5'-phosphoribosyl-5-amino-4-imidazolecarboxamide formyltransferase (rxn03137_c0), EC 2.1.2.3
   10-Formyltetrahydrofolate + AICAR <-> Tetrahydrofolate + FAICAR  (cytosol)
   Genes: MethanothrixSoehngeniiGP6.CDS.1316

22. IMP 1,2-hydrolase (decyclizing) (rxn00832_c0), EC 2.1.2.3, 3.5.4.10
   H2O + IMP <-> FAICAR  (cytosol)
   Genes: MethanothrixSoehngeniiGP6.CDS.1413 or MethanothrixSoehngeniiGP6.CDS.1316

23. 5'-Phosphoribosylformylglycinamide:L-glutamine amido-ligase (ADP-forming) (rxn03084_c0), EC 6.3.5.3
   H2O + ATP + L-Glutamine + N-Formyl-GAR -> ADP + Phosphate + L-Glutamate + H+ + 5'-Phosphoribosylformylglycinamidine  (cytosol)
   Genes: MethanothrixSoehngeniiGP6.CDS.202_mRNA and MethanothrixSoehngeniiGP6.CDS.201 and MethanothrixSoehngeniiGP6.CDS.201_mRNA and MethanothrixSoehngeniiGP6.CDS.202

24. 2-(Formamido)-N1-(5-phosphoribosyl)acetamidine cyclo-ligase (ADP-forming) (rxn02937_c0), EC 6.3.3.1
   ATP + 5'-Phosphoribosylformylglycinamidine -> ADP + Phosphate + H+ + AIR  (cytosol)
   Genes: MethanothrixSoehngeniiGP6.CDS.1587 and MethanothrixSoehngeniiGP6.CDS.1587_mRNA

25. Inosine 5'-monophosphate phosphohydrolase (rxn00831_c0), EC 3.1.3.99, 3.1.3.5
   H2O + IMP -> Phosphate + Inosine  (cytosol)
   Genes: MethanothrixSoehngeniiGP6.CDS.287 and MethanothrixSoehngeniiGP6.CDS.287_mRNA

26. 5-carboxyamino-1-(5-phospho-D-ribosyl)imidazole carboxymutase (rxn05115_c0), EC 5.4.99.18
   5-phosphoribosyl-5-carboxyaminoimidazole <-> 5'-Phosphoribosyl-4-carboxy-5-aminoimidazole  (cytosol)
   Genes: MethanothrixSoehngeniiGP6.CDS.2542_mRNA and MethanothrixSoehngeniiGP6.CDS.2542

27. 1-(5-Phosphoribosyl)-5-amino-4-carboxyimidazole:L-aspartate ligase (ADP-forming) (rxn03147_c0), EC 6.3.2.6
   ATP + L-Aspartate + 5'-Phosphoribosyl-4-carboxy-5-aminoimidazole -> ADP + Phosphate + H+ + SAICAR  (cytosol)
   Genes: MethanothrixSoehngeniiGP6.CDS.1384 and MethanothrixSoehngeniiGP6.CDS.1384_mRNA

28. ATP:IDP phosphotransferase (rxn00515_c0), EC 2.7.4.6
   ATP + IDP <-> ADP + ITP  (cytosol)
   Genes: MethanothrixSoehngeniiGP6.CDS.1637 and MethanothrixSoehngeniiGP6.CDS.1637_mRNA

29. ADPribose ribophosphohydrolase (rxn00775_c0), EC 3.6.1.13, 3.6.1.21, 3.6.1.53, 3.6.1.-
   H2O + ADPribose -> AMP + 2 H+ + ribose-5-phosphate  (cytosol)
   Genes: MethanothrixSoehngeniiGP6.CDS.138_mRNA and MethanothrixSoehngeniiGP6.CDS.138

30. ATP diphosphate-lyase (cyclizing; 3',5'-cyclic-AMP-forming) (rxn00065_c0), EC 4.6.1.1
   ATP -> PPi + H+ + cAMP  (cytosol)
   Genes: MethanothrixSoehngeniiGP6.CDS.1117_mRNA and MethanothrixSoehngeniiGP6.CDS.1117

31. Xanthosine 5'-phosphate phosphohydrolase (rxn01961_c0), EC 3.1.3.5
   H2O + XMP -> Phosphate + Xanthosine  (cytosol)
   Genes: MethanothrixSoehngeniiGP6.CDS.287 and MethanothrixSoehngeniiGP6.CDS.287_mRNA

32. ATP:dAMP phosphotransferase (rxn01127_c0), EC 2.7.4.3, 2.7.4.11
   ATP + H+ + dAMP <-> ADP + dADP  (cytosol)
   Genes: MethanothrixSoehngeniiGP6.CDS.1888_mRNA and MethanothrixSoehngeniiGP6.CDS.1888

33. ATP:dADP phosphotransferase (rxn00839_c0), EC 2.7.4.6
   ATP + dADP <-> ADP + dATP  (cytosol)
   Genes: MethanothrixSoehngeniiGP6.CDS.1637 and MethanothrixSoehngeniiGP6.CDS.1637_mRNA

34. 2'-Deoxyadenosine 5'-monophosphate phosphohydrolase (rxn01507_c0), EC 3.1.3.5
   H2O + dAMP -> Phosphate + Deoxyadenosine  (cytosol)
   Genes: MethanothrixSoehngeniiGP6.CDS.287 and MethanothrixSoehngeniiGP6.CDS.287_mRNA

35. 2'-Deoxyguanosine 5'-diphosphate:oxidized-thioredoxin 2'-oxidoreductase (rxn05233_c0), EC 1.17.4.1
   GDP + trdrd -> H2O + dGDP + trdox  (cytosol)
   Genes: MethanothrixSoehngeniiGP6.CDS.277 and MethanothrixSoehngeniiGP6.CDS.1168

36. ATP:carbamate phosphotransferase (rxn00114_c0), EC 2.7.2.2
   ATP + CO2 + NH3 <-> ADP + 2 H+ + Carbamoylphosphate  (cytosol)
   Genes: MethanothrixSoehngeniiGP6.CDS.2145_mRNA and MethanothrixSoehngeniiGP6.CDS.2145

37. Guanine aminohydrolase (rxn01225_c0), EC 3.5.4.3
   H2O + H+ + Guanine -> NH3 + XAN  (cytosol)
   Genes: MethanothrixSoehngeniiGP6.CDS.1054 and MethanothrixSoehngeniiGP6.CDS.1054_mRNA

38. ATP:dIDP phosphotransferase (rxn02517_c0), EC 2.7.4.6
   ATP + dIDP <-> ADP + dITP  (cytosol)
   Genes: MethanothrixSoehngeniiGP6.CDS.1637 and MethanothrixSoehngeniiGP6.CDS.1637_mRNA

39. 2'-Deoxyadenosine 5'-triphosphate:oxydized-thioredoxin 2'-oxidoreductase (rxn05232_c0), EC 1.17.4.2
   ATP + trdrd -> H2O + dATP + trdox  (cytosol)
   Genes: MethanothrixSoehngeniiGP6.CDS.2012 and MethanothrixSoehngeniiGP6.CDS.2012_mRNA

40. rxn04457 (rxn04457_c0)
   5-Hydroxy-2-oxo-4-ureido-2,5-dihydro-1H-imidazole-5-carboxylate -> CO2 + (R)-Allantoin  (cytosol)

41. ATP hydrolysis (rxn00062_c0), EC 3.6.3.25, 3.6.3.44, 3.6.3.21, 3.6.3.24, 3.6.3.3, 3.6.3.51, 3.6.4.3, 3.6.3.6, 3.6.3.23, 3.6.3.22, 3.6.3.41, 3.6.3.32, 3.6.4.4, 3.6.3.20, 3.6.3.10, 3.6.4.6, 3.6.4.8, 3.6.1.15, 3.6.3.31, 3.6.3.11, 3.6.3.30, 3.6.3.55, 3.6.3.34, 3.6.3.33, 3.6.3.53, 3.6.4.5, 3.6.3.1, 3.6.3.49, 3.6.3.28, 3.6.3.54, 3.6.1.5, 3.6.4.10, 3.6.3.4, 3.6.3.29, 3.6.4.7, 3.6.3.5, 3.6.4.13, 3.6.3.15, 3.6.3.27, 3.6.3.36, 3.6.4.9, 3.6.3.17, 3.6.3.48, 3.6.4.1, 3.6.3.26, 3.6.3.52, 3.6.4.11, 3.6.3.2, 3.6.4.2, 3.6.1.3, 3.6.3.42, 3.6.3.43, 3.6.3.37, 3.6.3.38, 3.6.3.39, 3.6.3.18, 3.6.3.12, 3.6.3.40, 3.6.3.47, 3.6.3.46, 3.6.3.14, 3.6.3.16, 3.6.3.7, 3.6.3.19, 3.6.3.50, 3.6.3.35, 3.6.1.8, 3.6.3.8, 3.6.4.12, 3.6.3.9
   ATP + H2O -> ADP + Phosphate + H+  (cytosol)